One subsystem of B_bin.33 (SizheQiu/OralMicroIX), a genome-scale metabolic model of an organism or community that the file does not name: 17 reactions and 4 genes.
The model file names no subsystems; reactions are grouped by the subsystem or pathway that their identifiers have in BiGG, VMH, KEGG or MetaCyc, so a group may be only a fragment of its pathway.

1. Cobalt (Co+2) transport out via proton antiport (periplasm)
   Co2+ [cytosol] + H+ [periplasm] -> Co2+ [periplasm] + H+ [cytosol]
   Genes: k141_1872980_length_16231_cov_45_0000_5
   MetaNetX MNXR96820

2. Cuprous Oxidase (Cu+1), EC 1.16.3
   4 Cu+ + 4 H+ + O2 -> 4 Copper + 2 H2O  (periplasm)
   Rhea 30083, 30084; MetaNetX MNXR96948

3. Copper transport in via permease (no H+)
   Copper [periplasm] -> Copper [cytosol]
   Rhea 28703, 28704; MetaNetX MNXR96951

4. FMNH2-dependent monooxygenase (methanesulfonate), EC 1.14.14.34, 1.14.14.5
   Reduced FMN + Methanesulfonate + O2 -> Formaldehyde + FMN C17H19N4O9P + H2O + H+ + Sulfite  (cytosol)
   Rhea 29307, 29308; KEGG R10206; MetaNetX MNXR99487

5. Ferroxidase, EC 1.16.3.1
   4 Fe2+ + 4 H+ + O2 -> 4 Iron (Fe3+) + 2 H2O  (periplasm)
   Rhea 11148, 11149; KEGG R00078; MetaNetX MNXR99561

6. Hydrogen sulfide oxidation
   Hydrogen sulfide + 2 O2 -> 2 H+ + Sulfate  (cytosol)
   Genes: none (spontaneous)
   MetaNetX MNXR100493

7. Magnesium (Mg+2) ABC transporter (ubtake, periplasm), EC 3.6.3.2
   ATP [cytosol] + H2O [cytosol] + Magnesium [periplasm] -> ADP [cytosol] + H+ [cytosol] + Magnesium [cytosol] + Phosphate [cytosol]
   Genes: k141_1472464_length_45716_cov_41_6822_25
   Rhea 10260, 10261; MetaNetX MNXR101505

8. Manganese (Mn+2) transport out via proton antiport (periplasm)
   H+ [periplasm] + Manganese [cytosol] -> H+ [cytosol] + Manganese [periplasm]
   Genes: k141_1872980_length_16231_cov_45_0000_5
   MetaNetX MNXR101669

9. Ammonia reversible transport (periplasm)
   Ammonium [periplasm] <-> Ammonium [cytosol]
   Genes: none (spontaneous)
   Rhea 28747, 28748; MetaNetX MNXR101950

10. O2 transport via diffusion (periplasm)
   O2 [periplasm] <-> O2 [cytosol]
   Genes: none (spontaneous)
   MetaNetX MNXR102090

11. Thiosulfate transport via ABC system (periplasm), EC 3.6.3.25
   ATP [cytosol] + H2O [cytosol] + Thiosulfate [periplasm] -> ADP [cytosol] + H+ [cytosol] + Phosphate [cytosol] + Thiosulfate [cytosol]
   Genes: k141_1449643_length_16201_cov_37_0000_4
   Rhea 29871, 29872; MetaNetX MNXR104964

12. Cadmium (Cd+2) transport out via proton antiport (periplasm)
   Cadmium [cytosol] + H+ [periplasm] -> Cadmium [periplasm] + H+ [cytosol]
   Genes: k141_1872980_length_16231_cov_45_0000_5
   Rhea 28739, 28740; MetaNetX MNXR96497

13. Cadmium (+2) transport in via permease (no H+)
   Cadmium [periplasm] -> Cadmium [cytosol]
   Rhea 28707, 28708; MetaNetX MNXR96499

14. Nickle (Ni+2) transport out via proton antiport (periplasm)
   H+ [periplasm] + Nickel [cytosol] -> H+ [cytosol] + Nickel [periplasm]
   Genes: k141_1872980_length_16231_cov_45_0000_5
   MetaNetX MNXR101956

15. Nickel transport via ABC system (uptake, periplasm), EC 3.6.3.24
   ATP [cytosol] + H2O [cytosol] + Nickel [periplasm] -> ADP [cytosol] + H+ [cytosol] + Nickel [cytosol] + Phosphate [cytosol]
   Genes: k141_1472464_length_45716_cov_41_6822_25
   Rhea 15557, 15558; MetaNetX MNXR101959

16. Zinc (Zn+2) transport out via proton antiport (periplasm)
   H+ [periplasm] + Zinc [cytosol] -> H+ [cytosol] + Zinc [periplasm]
   Genes: k141_1872980_length_16231_cov_45_0000_5
   Rhea 28839, 28840; MetaNetX MNXR105278

17. Zinc (Zn+2) transport via ABC system (periplasm), EC 3.6.3.5
   ATP [cytosol] + H2O [cytosol] + Zinc [periplasm] -> ADP [cytosol] + H+ [cytosol] + Phosphate [cytosol] + Zinc [cytosol]
   Genes: k141_1862078_length_6929_cov_38_0000_7
   Rhea 29795, 29796; MetaNetX MNXR105281

Subsystem: Inorganic Ion Transport and Metabolism